One subsystem of Sphingomonas_phyllosphaerae_5_2_SEED_model (roschlec/phdproject), a genome-scale metabolic model of Sphingomonas phyllosphaerae: 3 reactions and 3 genes.
The model file names no subsystems; reactions are grouped by the subsystem or pathway that their identifiers have in BiGG, VMH, KEGG or MetaCyc, so a group may be only a fragment of its pathway.

1. ATP:D-ribulose-5-phosphate 1-phosphotransferase, EC 2.7.1.19
   ATP + D-Ribulose5-phosphate <-> ADP + H+ + D-Ribulose 1,5-bisphosphate  (cytosol_0)
   Genes: fig|6666666.260994.peg.1570

2. Sedoheptulose 1,7-bisphosphate D-glyceraldehyde-3-phosphate-lyase, EC 4.1.2.-, 4.1.2.13
   Sedoheptulose 1,7-bisphosphate <-> Glycerone-phosphate + D-Erythrose4-phosphate  (cytosol_0)
   Genes: fig|6666666.260994.peg.1445

3. D Fructose 6 phosphate D glyceraldehyde 3 phosphate glycolaldehyde transferase, EC 2.2.1.1
   D-fructose-6-phosphate + Glyceraldehyde3-phosphate <-> D-Xylulose5-phosphate + D-Erythrose4-phosphate  (cytosol_0)
   Genes: fig|6666666.260994.peg.2060

Genes: fig|6666666.260994.peg.1570, fig|6666666.260994.peg.1445, fig|6666666.260994.peg.2060

Subsystem: Carbon fixation in photosynthetic organisms